A KEGG organism pathway
Organism: Dyella caseinilytica (Prokaryotes > Bacteria > other Gammaproteobacteria > Dyella) (part 3 of 3)
The steps and any description are KEGG's general ones. This genome's genes are matched to them by orthology.

[Further reactions]
- N-Acetyl-L-glutamate 5-semialdehyde <=> N-Acetyl-L-glutamate 5-phosphate. N-Acetyl-L-glutamate 5-semialdehyde + Orthophosphate + NADP+ <=> N-Acetyl-L-glutamate 5-phosphate + NADPH + H+ (R03443, EC 1.2.1.38). Catalysed by N-acetyl-gamma-glutamyl-phosphate reductase: ISN74_04895.
- S-Adenosylmethioninamine + Putrescine <=> Spermidine. S-Adenosylmethioninamine + Putrescine <=> 5'-Methylthioadenosine + Spermidine (R01920, EC 2.5.1.16). Catalysed by spermidine synthase: speE (ISN74_00470).
- sn-Glycerol 3-phosphate <=> Glycerone phosphate. sn-Glycerol 3-phosphate + NAD+ <=> Glycerone phosphate + NADH + H+ (R00842, EC 1.1.1.94). Catalysed by glycerol-3-phosphate dehydrogenase (NAD(P)+): ISN74_01035.
- sn-Glycerol 3-phosphate <=> Glycerone phosphate. sn-Glycerol 3-phosphate + NADP+ <=> Glycerone phosphate + NADPH + H+ (R00844, EC 1.1.1.94). Catalysed by glycerol-3-phosphate dehydrogenase (NAD(P)+): ISN74_01035.
- sn-Glycerol 3-phosphate <=> Glycerone phosphate. sn-Glycerol 3-phosphate + FAD <=> Glycerone phosphate + FADH2 (R00848, EC 1.1.5.3). Catalysed by glycerol-3-phosphate dehydrogenase: glpD (ISN74_02530).
- sn-Glycerol 3-phosphate <=> 1-Acyl-sn-glycerol 3-phosphate. sn-Glycerol 3-phosphate + Acyl-CoA <=> 1-Acyl-sn-glycerol 3-phosphate + CoA (R00851, EC 2.3.1.15). Catalysed by glycerol-3-phosphate O-acyltransferase: plsB (ISN74_00945).
- D-Ribulose 5-phosphate <=> D-Xylulose 5-phosphate (R01529, EC 5.1.3.1). Catalysed by ribulose-phosphate 3-epimerase: rpe (ISN74_15960).
- 2-Polyprenyl-6-methoxyphenol <=> 2-Polyprenyl-6-methoxy-1,4-benzoquinone. 2-Polyprenyl-6-methoxyphenol + Oxygen <=> 2-Polyprenyl-6-methoxy-1,4-benzoquinone + H2O (R08773, EC 1.14.13.-). Catalysed by 2-octaprenyl-6-methoxyphenol hydroxylase: ubiH.
- 2-Polyprenyl-6-methoxy-1,4-benzoquinone <=> 2-Polyprenyl-3-methyl-6-methoxy-1,4-benzoquinone. 2-Polyprenyl-6-methoxy-1,4-benzoquinone + S-Adenosyl-L-methionine <=> 2-Polyprenyl-3-methyl-6-methoxy-1,4-benzoquinone + S-Adenosyl-L-homocysteine (R08774). Catalysed by demethylmenaquinone methyltransferase / 2-methoxy-6-polyprenyl-1,4-benzoquinol methylase: ubiE.
- 2-Polyprenyl-3-methyl-6-methoxy-1,4-benzoquinone <=> 2-Polyprenyl-3-methyl-5-hydroxy-6-methoxy-1,4-benzoquinone. 2-Polyprenyl-3-methyl-6-methoxy-1,4-benzoquinone + Reduced acceptor + Oxygen <=> 2-Polyprenyl-3-methyl-5-hydroxy-6-methoxy-1,4-benzoquinone + Acceptor + H2O (R08775, EC 1.14.13.-). Catalysed by 3-demethoxyubiquinol 3-hydroxylase: coq7.
- D-Fructose 6-phosphate <=> D-Fructose 1,6-bisphosphate. ATP + D-Fructose 6-phosphate <=> ADP + D-Fructose 1,6-bisphosphate (R00756, EC 2.7.1.11). Catalysed by ATP-dependent phosphofructokinase / diphosphate-dependent phosphofructokinase: ISN74_02085.
- D-Fructose 1,6-bisphosphate <=> Glycerone phosphate + D-Glyceraldehyde 3-phosphate (R01068, EC 4.1.2.13). Catalysed by fructose-bisphosphate aldolase, class I: ISN74_16020; fructose-bisphosphate aldolase, class I: ISN74_05895.
- D-Glyceraldehyde 3-phosphate <=> Glycerone phosphate (R01015, EC 5.3.1.1). Catalysed by triosephosphate isomerase (TIM): ISN74_08230.
- D-Glyceraldehyde 3-phosphate <=> 3-Phospho-D-glyceroyl phosphate. D-Glyceraldehyde 3-phosphate + Orthophosphate + NAD+ <=> 3-Phospho-D-glyceroyl phosphate + NADH + H+ (R01061, EC 1.2.1.12). Catalysed by glyceraldehyde 3-phosphate dehydrogenase (phosphorylating): gap (ISN74_16050).
- D-Glyceraldehyde 3-phosphate + D-Fructose 6-phosphate <=> D-Erythrose 4-phosphate + D-Xylulose 5-phosphate. D-Fructose 6-phosphate + D-Glyceraldehyde 3-phosphate <=> D-Erythrose 4-phosphate + D-Xylulose 5-phosphate (R01067, EC 2.2.1.1). Catalysed by transketolase: tkt (ISN74_16010).
- D-Glyceraldehyde 3-phosphate + Sedoheptulose 7-phosphate <=> D-Xylulose 5-phosphate + D-Ribose 5-phosphate. Sedoheptulose 7-phosphate + D-Glyceraldehyde 3-phosphate <=> D-Ribose 5-phosphate + D-Xylulose 5-phosphate (R01641, EC 2.2.1.1). Catalysed by transketolase: tkt.
- D-Ribose 5-phosphate <=> 5-Phospho-alpha-D-ribose 1-diphosphate. ATP + D-Ribose 5-phosphate <=> AMP + 5-Phospho-alpha-D-ribose 1-diphosphate (R01049, EC 2.7.6.1). Catalysed by ribose-phosphate pyrophosphokinase: ISN74_14555.
- D-Ribose 5-phosphate <=> D-Ribulose 5-phosphate (R01056, EC 5.3.1.6). Catalysed by ribose 5-phosphate isomerase A: rpiA (ISN74_15845).
- D-Glyceraldehyde 3-phosphate + Sedoheptulose 7-phosphate <=> D-Erythrose 4-phosphate + D-Fructose 6-phosphate. Sedoheptulose 7-phosphate + D-Glyceraldehyde 3-phosphate <=> D-Erythrose 4-phosphate + D-Fructose 6-phosphate (R08575, EC 2.2.1.2). Catalysed by transaldolase: tal (ISN74_19145).
- D-Fructose 6-phosphate <=> D-Fructose 1,6-bisphosphate. D-Fructose 1,6-bisphosphate + H2O <=> D-Fructose 6-phosphate + Orthophosphate (R00762, EC 3.1.3.11). Catalysed by fructose-1,6-bisphosphatase I: ISN74_20400.
- D-Fructose 6-phosphate <=> D-Fructose 1,6-bisphosphate. Diphosphate + D-Fructose 6-phosphate <=> Orthophosphate + D-Fructose 1,6-bisphosphate (R00764, EC 2.7.1.90). Catalysed by ATP-dependent phosphofructokinase / diphosphate-dependent phosphofructokinase: ISN74_02085.
- 2-Oxoadipate <=> Glutaryl-CoA. 2-Oxoadipate + CoA + NAD+ <=> Glutaryl-CoA + CO2 + NADH + H+ (R01933, EC 1.2.1.-). Catalysed by dihydrolipoyl dehydrogenase: lpdA; 2-oxoglutarate dehydrogenase E2 component (dihydrolipoamide succinyltransferase): odhB.
- Glutaryl-CoA <=> Crotonoyl-CoA. Glutaryl-CoA + Electron-transferring flavoprotein <=> Crotonoyl-CoA + Reduced electron-transferring flavoprotein + CO2 (R02488, EC 1.3.8.6). Catalysed by glutaryl-CoA dehydrogenase: ISN74_12430.
- Indole <=> L-Tryptophan. L-Serine + Indole <=> L-Tryptophan + H2O (R00674, EC 4.2.1.20). Catalysed by tryptophan synthase alpha chain: ISN74_11725; tryptophan synthase beta chain: trpB.
- S-Adenosyl-L-methionine <=> S-Adenosylmethioninamine. S-Adenosyl-L-methionine + H+ <=> S-Adenosylmethioninamine + CO2 (R00178, EC 4.1.1.50). Catalysed by S-adenosylmethionine decarboxylase: speD (ISN74_15895).
- L-Arginine <=> Urea + L-Ornithine. L-Arginine + H2O <=> L-Ornithine + Urea (R00551, EC 3.5.3.1). Catalysed by arginase: rocF (ISN74_16185).
- L-Arginine <=> Agmatine. L-Arginine <=> Agmatine + CO2 (R00566, EC 4.1.1.19). Catalysed by arginine decarboxylase: ISN74_08145; arginine decarboxylase: speA (ISN74_00475).
- Prephenate <=> 3-(4-Hydroxyphenyl)pyruvate. Prephenate + NAD+ <=> 3-(4-Hydroxyphenyl)pyruvate + CO2 + NADH + H+ (R01728, EC 1.3.1.12). Catalysed by prephenate dehydrogenase: ISN74_03720.
- Isocitrate <=> 2-Oxoglutarate. Isocitrate + NAD+ <=> 2-Oxoglutarate + CO2 + NADH + H+ (R00709, EC 1.1.1.41). Catalysed by isocitrate dehydrogenase (NAD+): ISN74_06140.
- Isocitrate <=> Oxalosuccinate. Isocitrate + NADP+ <=> Oxalosuccinate + NADPH + H+ (R01899, EC 1.1.1.42). Catalysed by isocitrate dehydrogenase: ISN74_18020.
- Oxalosuccinate <=> 2-Oxoglutarate. Oxalosuccinate <=> 2-Oxoglutarate + CO2 (R00268, EC 1.1.1.42). Catalysed by isocitrate dehydrogenase: ISN74_18020.
- (S)-Malate <=> Fumarate. (S)-Malate <=> Fumarate + H2O (R01082, EC 4.2.1.2). Catalysed by fumarate hydratase, class I: ISN74_03605; fumarate hydratase, class II: ISN74_07135.
- D-Glucose 1-phosphate <=> alpha-D-Glucose 6-phosphate (R00959, EC 5.4.2.2). Catalysed by phosphoglucomutase: ISN74_09055, ISN74_09615; phosphomannomutase / phosphoglucomutase: ISN74_00535, ISN74_16795.
- alpha-D-Glucose 6-phosphate <=> beta-D-Glucose 6-phosphate (R02739, EC 5.3.1.9). Catalysed by glucose-6-phosphate isomerase: pgi (ISN74_19140).
- beta-D-Glucose 6-phosphate <=> D-Glucono-1,5-lactone 6-phosphate. beta-D-Glucose 6-phosphate + NADP+ <=> D-Glucono-1,5-lactone 6-phosphate + NADPH + H+ (R02736, EC 1.1.1.363, 1.1.1.49). Catalysed by glucose-6-phosphate 1-dehydrogenase: zwf (ISN74_19130), zwf (ISN74_20165).
- D-Glucono-1,5-lactone 6-phosphate <=> 6-Phospho-D-gluconate. D-Glucono-1,5-lactone 6-phosphate + H2O <=> 6-Phospho-D-gluconate (R02035, EC 3.1.1.31). Catalysed by 6-phosphogluconolactonase: pgl (ISN74_20160).
- 6-Phospho-D-gluconate <=> D-Ribulose 5-phosphate. 6-Phospho-D-gluconate + NADP+ <=> D-Ribulose 5-phosphate + CO2 + NADPH + H+ (R01528, EC 1.1.1.44). Catalysed by 6-phosphogluconate dehydrogenase: gnd (ISN74_19135).
- 6-Phospho-D-gluconate <=> D-Ribulose 5-phosphate. 6-Phospho-D-gluconate + NAD+ <=> D-Ribulose 5-phosphate + CO2 + NADH + H+ (R10221, EC 1.1.1.343). Catalysed by 6-phosphogluconate dehydrogenase: gnd.
- beta-D-Glucose 6-phosphate <=> D-Glucono-1,5-lactone 6-phosphate. beta-D-Glucose 6-phosphate + NAD+ <=> D-Glucono-1,5-lactone 6-phosphate + NADH + H+ (R10907, EC 1.1.1.363). Catalysed by glucose-6-phosphate 1-dehydrogenase: zwf.
- alpha-D-Glucose 6-phosphate <=> beta-D-Fructose 6-phosphate (R02740, EC 5.3.1.9). Catalysed by glucose-6-phosphate isomerase: pgi.
- alpha-D-Glucose 6-phosphate <=> D-Fructose 6-phosphate (R13199, EC 5.3.1.9). Catalysed by glucose-6-phosphate isomerase: pgi.
- D-Glucose 1-phosphate <=> D-Glucose 6-phosphate (R08639, EC 5.4.2.2). Catalysed by phosphoglucomutase: ISN74_09055, ISN74_09615; phosphomannomutase / phosphoglucomutase: ISN74_00535, ISN74_16795.
- D-Glucose 6-phosphate <=> D-Glucose. ATP + D-Glucose <=> ADP + D-Glucose 6-phosphate (R00299, EC 2.7.1.2). Catalysed by glucokinase: glk (ISN74_01060), ISN74_10330, glk (ISN74_18855).
- D-Gluconic acid <=> 6-Phospho-D-gluconate. ATP + D-Gluconic acid <=> ADP + 6-Phospho-D-gluconate (R01737, EC 2.7.1.12). Catalysed by gluconokinase: ISN74_16975.
- D-Glucose 6-phosphate <=> D-Fructose 6-phosphate (R00771, EC 5.3.1.9). Catalysed by glucose-6-phosphate isomerase: pgi.
- 1D-myo-Inositol 3-phosphate <=> myo-Inositol. 1D-myo-Inositol 3-phosphate + H2O <=> myo-Inositol + Orthophosphate (R01187, EC 3.1.3.25). Catalysed by myo-inositol-1(or 4)-monophosphatase: ISN74_14825.
- Starch <=> Maltose + Dextrin. Starch <=> Dextrin + Maltose (R02112, EC 3.2.1.1). Catalysed by alpha-amylase: ISN74_01680.
- Maltodextrin <=> Maltose. Maltodextrin + H2O <=> Maltose (R11262, EC 3.2.1.1). Catalysed by alpha-amylase: ISN74_01680.
- alpha,alpha-Trehalose <=> D-Glucose. alpha,alpha-Trehalose + H2O <=> 2 D-Glucose (R00010, EC 3.2.1.28). Catalysed by alpha,alpha-trehalase: ISN74_02770.
- alpha,alpha-Trehalose <=> D-Glucose. alpha,alpha-Trehalose + Orthophosphate <=> D-Glucose + beta-D-Glucose 1-phosphate (R02727, EC 2.4.1.64). Catalysed by alpha,alpha-trehalose phosphorylase: pgmB (ISN74_02800).
- L-Homoserine <=> O-Succinyl-L-homoserine. Succinyl-CoA + L-Homoserine <=> CoA + O-Succinyl-L-homoserine (R01777, EC 2.3.1.46). Catalysed by homoserine O-acetyltransferase/O-succinyltransferase: ISN74_02215, ISN74_06480.
- O-Succinyl-L-homoserine <=> Succinate + L-Cystathionine. O-Succinyl-L-homoserine + L-Cysteine <=> L-Cystathionine + Succinate (R03260, EC 2.5.1.48). Catalysed by cystathionine gamma-synthase: metB (ISN74_02220).
- Succinate <=> Succinyl-CoA. ATP + Succinate + CoA <=> ADP + Orthophosphate + Succinyl-CoA (R00405, EC 6.2.1.5). Catalysed by succinyl-CoA synthetase alpha subunit: sucD (ISN74_02825); succinyl-CoA synthetase beta subunit: sucC (ISN74_02820).
- Succinate <=> Fumarate. Quinone + Succinate <=> Hydroquinone + Fumarate (R02164, EC 1.3.5.1). Catalysed by succinate dehydrogenase flavoprotein subunit: ISN74_06610; succinate dehydrogenase iron-sulfur subunit: ISN74_06615; succinate dehydrogenase cytochrome b subunit: sdhC (ISN74_06600); succinate dehydrogenase membrane anchor subunit: sdhD (ISN74_06605).
- L-Threonine <=> Glycine. L-Threonine <=> Glycine + Acetaldehyde (R00751, EC 4.1.2.48). Catalysed by threonine aldolase: ltaE (ISN74_15375).
- L-Threonine <=> 2-Oxobutanoate. L-Threonine <=> 2-Oxobutanoate + Ammonia (R00996, EC 4.3.1.19). Catalysed by threonine dehydratase: ISN74_00685, ilvA.
- beta-Citronellol <=> (R)-(+)-Citronellal. beta-Citronellol + NAD+ <=> (R)-(+)-Citronellal + NADH + H+ (R10125, EC 1.1.1.-). Catalysed by citronellol/citronellal dehydrogenase: ISN74_02115.
- Penicillin <=> 6-Aminopenicillanate. Penicillin + H2O <=> Carboxylate + 6-Aminopenicillanate (R02170, EC 3.5.1.11). Catalysed by penicillin G amidase: ISN74_14050.
- Penicillin <=> Penicilloic acid. Penicillin + H2O <=> Penicilloic acid (R06363, EC 3.5.2.6). Catalysed by beta-lactamase class A: bla (ISN74_11440), bla (ISN74_20970).
- Fe-coproporphyrin III <=> Coproporphyrin III. Fe-coproporphyrin III + 2 H+ <=> Coproporphyrin III + Fe2+ (R11329, EC 4.99.1.9). Catalysed by protoporphyrin/coproporphyrin ferrochelatase: ISN74_17780.
- Aminofructose 6-phosphate <=> Iminoerythrose 4-phosphate. Aminofructose 6-phosphate + D-Ribose 5-phosphate <=> Iminoerythrose 4-phosphate + Sedoheptulose 7-phosphate (R06590, EC 2.2.1.1). Catalysed by transketolase: tkt.
- AMP <=> ADP. ATP + AMP <=> 2 ADP (R00127, EC 2.7.4.3). Catalysed by adenylate kinase: ISN74_02090.
- IMP <=> 1-(5'-Phosphoribosyl)-5-formamido-4-imidazolecarboxamide. IMP + H2O <=> 1-(5'-Phosphoribosyl)-5-formamido-4-imidazolecarboxamide (R01127, EC 3.5.4.10). Catalysed by phosphoribosylaminoimidazolecarboxamide formyltransferase / IMP cyclohydrolase: purH (ISN74_01755).
- IMP <=> Xanthosine 5'-phosphate. IMP + NAD+ + H2O <=> Xanthosine 5'-phosphate + NADH + H+ (R01130, EC 1.1.1.205). Catalysed by IMP dehydrogenase: guaB (ISN74_10465).
- Xanthosine 5'-phosphate <=> Xanthine. Xanthosine 5'-phosphate + Diphosphate <=> Xanthine + 5-Phospho-alpha-D-ribose 1-diphosphate (R02142, EC 2.4.2.8). Catalysed by hypoxanthine phosphoribosyltransferase: ISN74_07475.
- Xanthosine 5'-phosphate <=> Xanthosine. Xanthosine 5'-phosphate + H2O <=> Xanthosine + Orthophosphate (R02719, EC 3.1.3.5). Catalysed by 5'-nucleotidase: ISN74_12495; 5'/3'-nucleotidase: surE (ISN74_10850).
- L-Asparagine <=> L-Aspartate. L-Asparagine + H2O <=> L-Aspartate + Ammonia (R00485, EC 3.5.1.1). Catalysed by L-asparaginase: ISN74_02665, ISN74_14635; L-asparaginase / beta-aspartyl-peptidase: ISN74_03980.
- Sulfate <=> Adenylyl sulfate. ATP + Sulfate <=> Diphosphate + Adenylyl sulfate (R00529, EC 2.7.7.4). Catalysed by bifunctional enzyme CysN/CysC: cysN (ISN74_16735); sulfate adenylyltransferase subunit 2: cysD (ISN74_16740); sulfate adenylyltransferase: ISN74_01845.
- L-Asparagine <=> L-Aspartate. ATP + L-Aspartate + L-Glutamine + H2O <=> AMP + Diphosphate + L-Asparagine + L-Glutamate (R00578, EC 6.3.5.4). Catalysed by asparagine synthase (glutamine-hydrolysing): asnB (ISN74_08160), ISN74_09725, asnB (ISN74_16385), asnB (ISN74_19505).
- N-Acetylornithine <=> L-Ornithine. N-Acetylornithine + H2O <=> Acetate + L-Ornithine (R00669, EC 3.5.1.16). Catalysed by acetylornithine deacetylase: ISN74_04885.
- Ethanol <=> Acetaldehyde. Ethanol + NADP+ <=> Acetaldehyde + NADPH + H+ (R00746, EC 1.1.1.2). Catalysed by alcohol dehydrogenase (NADP+): ISN74_07520.
- Ethanol <=> Acetaldehyde. Ethanol + NAD+ <=> Acetaldehyde + NADH + H+ (R00754, EC 1.1.1.1). Catalysed by S-(hydroxymethyl)glutathione dehydrogenase / alcohol dehydrogenase: ISN74_09230.
- 5-Phosphoribosylamine <=> 5-Phospho-alpha-D-ribose 1-diphosphate. 5-Phosphoribosylamine + Diphosphate + L-Glutamate <=> L-Glutamine + 5-Phospho-alpha-D-ribose 1-diphosphate + H2O (R01072, EC 2.4.2.14). Catalysed by amidophosphoribosyltransferase: purF (ISN74_11265).
- L-Leucine <=> 4-Methyl-2-oxopentanoate. L-Leucine + H2O + NAD+ <=> 4-Methyl-2-oxopentanoate + Ammonia + NADH + H+ (R01088, EC 1.4.1.9). Catalysed by leucine dehydrogenase: ISN74_05160.
- L-Leucine <=> 4-Methyl-2-oxopentanoate. L-Leucine + 2-Oxoglutarate <=> 4-Methyl-2-oxopentanoate + L-Glutamate (R01090, EC 2.6.1.42). Catalysed by branched-chain amino acid aminotransferase: ISN74_00805, ISN74_02245.
- Butanoyl-CoA <=> Crotonoyl-CoA. Butanoyl-CoA + NAD+ <=> Crotonoyl-CoA + NADH + H+ (R01171, EC 1.3.1.44). Catalysed by enoyl-[acyl-carrier protein] reductase / trans-2-enoyl-CoA reductase (NAD+): ISN74_05545.
- alpha-D-Glucose <=> beta-D-Glucose (R01602, EC 5.1.3.3). Catalysed by aldose 1-epimerase: ISN74_00215, ISN74_00235, ISN74_00680.
- beta-D-Glucose <=> beta-D-Glucose 6-phosphate. ATP + beta-D-Glucose <=> ADP + beta-D-Glucose 6-phosphate (R01600, EC 2.7.1.2). Catalysed by glucokinase: glk, ISN74_10330.
- alpha-D-Glucose <=> alpha-D-Glucose 6-phosphate. ATP + alpha-D-Glucose <=> ADP + alpha-D-Glucose 6-phosphate (R01786, EC 2.7.1.2). Catalysed by glucokinase: glk, ISN74_10330.
- (S)-3-Hydroxybutanoyl-CoA <=> Acetoacetyl-CoA. (S)-3-Hydroxybutanoyl-CoA + NAD+ <=> Acetoacetyl-CoA + NADH + H+ (R01975, EC 1.1.1.35). Catalysed by 3-hydroxyacyl-CoA dehydrogenase / enoyl-CoA hydratase / 3-hydroxybutyryl-CoA epimerase: ISN74_07390.
- N-Acetylornithine <=> N-Acetyl-L-glutamate 5-semialdehyde. N-Acetylornithine + 2-Oxoglutarate <=> N-Acetyl-L-glutamate 5-semialdehyde + L-Glutamate (R02283, EC 2.6.1.11). Catalysed by acetylornithine/N-succinyldiaminopimelate aminotransferase: ISN74_02155.
- Prunasin <=> Mandelonitrile. Prunasin + H2O <=> Mandelonitrile + D-Glucose (R02558, EC 3.2.1.21). Catalysed by beta-glucosidase: ISN74_10250, ISN74_10335, ISN74_15230.
- Prunasin <=> Amygdalin. Prunasin + D-Glucose <=> Amygdalin + H2O (R02985, EC 3.2.1.21). Catalysed by beta-glucosidase: ISN74_10250, ISN74_10335, ISN74_15230.
- (S)-3-Hydroxybutanoyl-CoA <=> Crotonoyl-CoA. (S)-3-Hydroxybutanoyl-CoA <=> Crotonoyl-CoA + H2O (R03026, EC 4.2.1.150, 4.2.1.17). Catalysed by short-chain-enoyl-CoA hydratase: ISN74_06260; 3-hydroxyacyl-CoA dehydrogenase / enoyl-CoA hydratase / 3-hydroxybutyryl-CoA epimerase: ISN74_07390.
- Links (S)-2-Methylbutanoyl-CoA and CoA. (S)-2-Methylbutanoyl-CoA + Enzyme N6-(dihydrolipoyl)lysine <=> CoA + [Dihydrolipoyllysine-residue (2-methylpropanoyl)transferase] S-(2-methylbutanoyl)dihydrolipoyllysine (R03174, EC 2.3.1.168). Catalysed by 2-oxoisovalerate dehydrogenase E2 component (dihydrolipoyl transacylase): ISN74_16115.
- 5-Phosphoribosylamine <=> 5'-Phosphoribosylglycinamide. ATP + 5-Phosphoribosylamine + Glycine <=> ADP + Orthophosphate + 5'-Phosphoribosylglycinamide (R04144, EC 6.3.4.13). Catalysed by phosphoribosylamine---glycine ligase: purD (ISN74_19230).
- 5'-Phosphoribosylglycinamide <=> 5'-Phosphoribosyl-N-formylglycinamide. 10-Formyltetrahydrofolate + 5'-Phosphoribosylglycinamide <=> Tetrahydrofolate + 5'-Phosphoribosyl-N-formylglycinamide (R04325, EC 2.1.2.2). Catalysed by phosphoribosylglycinamide formyltransferase 1: ISN74_14890.
- 5'-Phosphoribosyl-N-formylglycinamide <=> 2-(Formamido)-N1-(5'-phosphoribosyl)acetamidine. ATP + 5'-Phosphoribosyl-N-formylglycinamide + L-Glutamine + H2O <=> ADP + Orthophosphate + 2-(Formamido)-N1-(5'-phosphoribosyl)acetamidine + L-Glutamate (R04463, EC 6.3.5.3). Catalysed by phosphoribosylformylglycinamidine synthase: purL (ISN74_15345).
- 2-(Formamido)-N1-(5'-phosphoribosyl)acetamidine <=> Aminoimidazole ribotide. ATP + 2-(Formamido)-N1-(5'-phosphoribosyl)acetamidine <=> ADP + Orthophosphate + Aminoimidazole ribotide (R04208, EC 6.3.3.1). Catalysed by phosphoribosylformylglycinamidine cyclo-ligase: ISN74_14885.
- Aminoimidazole ribotide <=> 5-Carboxyamino-1-(5-phospho-D-ribosyl)imidazole. ATP + Aminoimidazole ribotide + HCO3- <=> ADP + Orthophosphate + 5-Carboxyamino-1-(5-phospho-D-ribosyl)imidazole (R07404, EC 6.3.4.18). Catalysed by 5-(carboxyamino)imidazole ribonucleotide synthase: ISN74_03340.
- 5-Carboxyamino-1-(5-phospho-D-ribosyl)imidazole <=> 1-(5-Phospho-D-ribosyl)-5-amino-4-imidazolecarboxylate (R07405, EC 5.4.99.18). Catalysed by 5-(carboxyamino)imidazole ribonucleotide mutase: purE (ISN74_03335).
- 1-(5-Phospho-D-ribosyl)-5-amino-4-imidazolecarboxylate <=> 1-(5'-Phosphoribosyl)-5-amino-4-(N-succinocarboxamide)-imidazole. ATP + 1-(5-Phospho-D-ribosyl)-5-amino-4-imidazolecarboxylate + L-Aspartate <=> ADP + Orthophosphate + 1-(5'-Phosphoribosyl)-5-amino-4-(N-succinocarboxamide)-imidazole (R04591, EC 6.3.2.6). Catalysed by phosphoribosylaminoimidazole-succinocarboxamide synthase: ISN74_15975.
- 1-(5'-Phosphoribosyl)-5-amino-4-(N-succinocarboxamide)-imidazole <=> 1-(5'-Phosphoribosyl)-5-amino-4-imidazolecarboxamide. 1-(5'-Phosphoribosyl)-5-amino-4-(N-succinocarboxamide)-imidazole <=> Fumarate + 1-(5'-Phosphoribosyl)-5-amino-4-imidazolecarboxamide (R04559, EC 4.3.2.2). Catalysed by adenylosuccinate lyase: purB (ISN74_07130).
- 1-(5'-Phosphoribosyl)-5-amino-4-imidazolecarboxamide <=> 1-(5'-Phosphoribosyl)-5-formamido-4-imidazolecarboxamide. 10-Formyltetrahydrofolate + 1-(5'-Phosphoribosyl)-5-amino-4-imidazolecarboxamide <=> Tetrahydrofolate + 1-(5'-Phosphoribosyl)-5-formamido-4-imidazolecarboxamide (R04560, EC 2.1.2.3). Catalysed by phosphoribosylaminoimidazolecarboxamide formyltransferase / IMP cyclohydrolase: purH.
- 5'-Phosphoribosylglycinamide <=> 5'-Phosphoribosyl-N-formylglycinamide. Formate + ATP + 5'-Phosphoribosylglycinamide <=> ADP + Orthophosphate + 5'-Phosphoribosyl-N-formylglycinamide (R06974, EC 6.3.1.21). Catalysed by phosphoribosylglycinamide formyltransferase 2: purT (ISN74_13875).
- (2S,3S)-3-Hydroxy-2-methylbutanoyl-CoA <=> 2-Methylacetoacetyl-CoA. (2S,3S)-3-Hydroxy-2-methylbutanoyl-CoA + NAD+ <=> 2-Methylacetoacetyl-CoA + NADH + H+ (R04203, EC 1.1.1.35). Catalysed by 3-hydroxyacyl-CoA dehydrogenase / enoyl-CoA hydratase / 3-hydroxybutyryl-CoA epimerase: ISN74_07390.
- (2S,3S)-3-Hydroxy-2-methylbutanoyl-CoA <=> 2-Methylbut-2-enoyl-CoA. (2S,3S)-3-Hydroxy-2-methylbutanoyl-CoA <=> 2-Methylbut-2-enoyl-CoA + H2O (R04204, EC 4.2.1.17). Catalysed by 3-hydroxyacyl-CoA dehydrogenase / enoyl-CoA hydratase / 3-hydroxybutyryl-CoA epimerase: ISN74_07390.
- 2-Octaprenyl-6-methoxy-1,4-benzoquinone <=> 2-Octaprenyl-3-methyl-6-methoxy-1,4-benzoquinone. 2-Octaprenyl-6-methoxy-1,4-benzoquinone + S-Adenosyl-L-methionine <=> 2-Octaprenyl-3-methyl-6-methoxy-1,4-benzoquinone + S-Adenosyl-L-homocysteine (R04990). Catalysed by demethylmenaquinone methyltransferase / 2-methoxy-6-polyprenyl-1,4-benzoquinol methylase: ubiE.
- 2-Octaprenyl-3-methyl-5-hydroxy-6-methoxy-1,4-benzoquinone <=> Ubiquinone-8. 2-Octaprenyl-3-methyl-5-hydroxy-6-methoxy-1,4-benzoquinone + S-Adenosyl-L-methionine <=> Ubiquinone-8 + S-Adenosyl-L-homocysteine (R05614, EC 2.1.1.64). Catalysed by 2-polyprenyl-6-hydroxyphenyl methylase / 3-demethylubiquinone-9 3-methyltransferase: ubiG.
- Diplopterol <=> Squalene. Squalene + H2O <=> Diplopterol (R07323, EC 4.2.1.129). Catalysed by squalene-hopene/tetraprenyl-beta-curcumene cyclase: shc (ISN74_17650).
- UDP-glucose <=> D-Glucose 1-phosphate. UTP + D-Glucose 1-phosphate <=> Diphosphate + UDP-glucose (R00289, EC 2.7.7.9). Catalysed by UTP--glucose-1-phosphate uridylyltransferase: galU (ISN74_08945).
- D-Fructose <=> D-Fructose 6-phosphate. ATP + D-Fructose <=> ADP + D-Fructose 6-phosphate (R00760, EC 2.7.1.4). Catalysed by fructokinase: ISN74_02725.
- Sucrose <=> D-Fructose. Sucrose + H2O <=> D-Fructose + D-Glucose (R00801, EC 3.2.1.20). Catalysed by alpha-glucosidase: ISN74_01670, ISN74_01685.
- (S)-3-Methyl-2-oxopentanoic acid + Enzyme N6-(lipoyl)lysine <=> [Dihydrolipoyllysine-residue (2-methylpropanoyl)transferase] S-(2-methylbutanoyl)dihydrolipoyllysine + CO2 (R04225, EC 1.2.4.4). Catalysed by 2-oxoisovalerate dehydrogenase E1 component subunit alpha: pdhA (ISN74_16105); 2-oxoisovalerate dehydrogenase E1 component subunit beta: ISN74_16110; 2-oxoisovalerate dehydrogenase E1 component: ISN74_12415.
- Prephytoene diphosphate <=> all-trans-Phytoene + Diphosphate (R07270, EC 2.5.1.32). Catalysed by 15-cis-phytoene synthase: ISN74_04820.
- Enzyme N6-(dihydrolipoyl)lysine + NAD+ <=> Enzyme N6-(lipoyl)lysine + NADH + H+ (R07618, EC 1.8.1.4). Catalysed by dihydrolipoyl dehydrogenase: lpdA.

[Other genes on the map]
- ISN74_08105: carbon-nitrogen hydrolase [K12251; EC 3.5.1.53]

This pathway is Biosynthesis of secondary metabolites - Dyella caseinilytica.
KEGG pathway dcs01110

[Modules complete in this genome]
- Valine/isoleucine biosynthesis, pyruvate => valine / 2-oxobutanoate => isoleucine (M00019)
- Shikimate pathway, phosphoenolpyruvate + erythrose-4P => chorismate (M00022)
- Tryptophan biosynthesis, chorismate => tryptophan (M00023)
- Phenylalanine biosynthesis, chorismate => phenylpyruvate => phenylalanine (M00024)
- Riboflavin biosynthesis, plants and bacteria, GTP => riboflavin/FMN/FAD (M00125)
- C10-C20 isoprenoid biosynthesis, bacteria (M00364)
- Histidine biosynthesis, PRPP => histidine (M00026)
- Glyoxylate cycle (M00012)
- Pantothenate biosynthesis, valine/L-aspartate => pantothenate (M00119)
- Threonine biosynthesis, aspartate => homoserine => threonine (M00018)
- Heme biosynthesis, plants and bacteria, glutamate => heme (M00121)
- Leucine biosynthesis, 2-oxoisovalerate => 2-oxoisocaproate (M00432)
- Siroheme biosynthesis, glutamyl-tRNA => siroheme (M00846)
- dTDP-L-Rha biosynthesis, Glc-1P => dTDP-L-Rha (M00793)
